Riboflavin metabolism in Prevotella melaninogenica ATCC 25845
Subsystem of Prevotella_melaninogenica_ATCC_25845_SEED_model (Waschina/gapseqEval), a genome-scale metabolic model of Prevotella melaninogenica ATCC 25845. It holds 9 reactions and 6 genes.
The model file names no subsystems; reactions are grouped by the subsystem or pathway that their identifiers have in BiGG, VMH, KEGG or MetaCyc, so a group may be only a fragment of its pathway.

reaction | equation | compartment | EC | gene rule | PMID
D ribulose 5 phosphate formate lyase L 3 4 dihydroxybutan 2 one 4 phosphate forming | D-Ribulose5-phosphate => Formate + H+ + 3-4-dihydroxy-2-butanone4-phosphate | cytosol_0 | 4.1.99.12 | fig|553174.6.peg.401 and fig|553174.6.peg.401 | -
5 amino 6 D ribitylaminouracil butanedionetransferase | 4--1-D-Ribitylamino-5-aminouracil + 3-4-dihydroxy-2-butanone4-phosphate <=> 2 H2O + Phosphate + H+ + 6-7-Dimethyl-8--1-D-ribityllumazine | cytosol_0 | 2.5.1.78 | fig|553174.6.peg.1910 | -
6 7 Dimethyl 8 1 D ribityllumazine 6 7 dimethyl 8 1 D ribityllumazine 2 3 butanediyltransferase | H+ + 2 6-7-Dimethyl-8--1-D-ribityllumazine => Riboflavin + 4--1-D-Ribitylamino-5-aminouracil | cytosol_0 | 2.5.1.9 | fig|553174.6.peg.1693 | -
ATP:riboflavin 5'-phosphotransferase | ATP + Riboflavin <=> ADP + FMN + H+ | cytosol_0 | 2.7.1.26 | fig|553174.6.peg.2181 and fig|553174.6.peg.2181 | -
ATP:FMN adenylyltransferase | ATP + FMN => PPi + FAD | cytosol_0 | 2.7.7.2 | fig|553174.6.peg.2181 and fig|553174.6.peg.2181 | -
GTP 7 8 8 9 dihydrolase diphosphate forming | 3 H2O + GTP => PPi + Formate + 3 H+ + 2,5-Diamino-6-(5'-phosphoribosylamino)-4-pyrimidineone | cytosol_0 | 3.5.4.25 | fig|553174.6.peg.401 | -
2 5 Diamino 6 hydroxy 4 5 phosphoribosylamino pyrimidine 2 aminohydrolase | H2O + H+ + 2,5-Diamino-6-(5'-phosphoribosylamino)-4-pyrimidineone => NH3 + 5-Amino-6--5-phosphoribosylaminouracil | cytosol_0 | 3.5.4.26 | (fig|553174.6.peg.1280 and fig|553174.6.peg.1280) or fig|553174.6.peg.2097 | -
5-amino-6-(5-phosphoribitylamino)uracil:NADP+ 1'-oxidoreductase | NADP + 5-Amino-6--5-phosphoribitylaminouracil <=> NADPH + H+ + 5-Amino-6--5-phosphoribosylaminouracil | cytosol_0 | 1.1.1.193 | fig|553174.6.peg.1280 or fig|553174.6.peg.1280 | -
pyrimidine phosphatase | H2O + 5-Amino-6--5-phosphoribitylaminouracil => 4--1-D-Ribitylamino-5-aminouracil + Phosphate | cytosol_0 | 3.1.3.-, 3.1.3.104 | unknown gene | -

Genes: fig|553174.6.peg.401, fig|553174.6.peg.2181, fig|553174.6.peg.1910, fig|553174.6.peg.1693, fig|553174.6.peg.1280, fig|553174.6.peg.2097